L-lysine degradation X in an organism or community that the file does not name
Subsystem of MAGs_co_1366 (ParkinsonLab/ChickenGIT_modeling), a genome-scale metabolic model of an organism or community that the file does not name. It holds 3 reactions and 2 genes.

1. L-lysine carboxy-lyase (cadaverine-forming), EC 4.1.1.18
   H+ + L-Lysine → CO2 + Cadaverine  (cytosol)
   Genes: MAGs_co_1366_fna38_4066_6345
   KEGG R00462; MetaNetX MNXR101256

2. 3-aminopropanal:NAD+ oxidoreductase, EC 1.2.1.3, 1.1.1.70
   2 H+ + NADH + beta-Alanine ⇌ H2O + NAD + 3-Aminopropanal  (cytosol)
   Genes: MAGs_co_1366_fna122_2969_369
   KEGG R00904; MetaNetX MNXR95748

3. 4-aminobutanal:NAD+ 1-oxidoreductase, EC 1.2.1.3, 1.1.1.70
   H2O + NAD + 4-Aminobutanal → 2 H+ + NADH + GABA  (cytosol)
   Genes: MAGs_co_1366_fna122_2969_369
   KEGG R02549; MetaNetX MNXR95191

Genes: MAGs_co_1366_fna38_4066_6345, MAGs_co_1366_fna122_2969_369